De Novo Triacylglycerol Biosynthesis TG(18:1(9Z)/20:4(5Z,8Z,11Z,14Z)/22:4(7Z,10Z,13Z,16Z)) (SMP0090579, PW091599)

Organism: Rattus norvegicus
Category: Metabolic

Description
A triglyceride (TG, triacylglycerol, TAG, or triacylglyceride) is an ester derived from glycerol and three fatty acids. Triglycerides are the main constituents of body fat in humans and other animals, as well as vegetable fat. They are also present in the blood to enable the bidirectional transference of adipose fat and blood glucose from the liver, and are a major component of human skin oils (Wikipedia). De novo biosynthesis of triglycerides is also known as the phosphatidic acid pathway, and it is mainly associated with the liver and adipose tissue. All membrane-localized enzymes are coloured dark green in the image. First, dihydroxyacetone phosphate (or glycerone phosphate) from glycolysis is used by the cytosolic enzyme glycerol-3-phosphate dehydrogenase [NAD(+)] to synthesize sn-glycerol 3-phosphate. Second, the mitochondrial outer membrane enzyme glycerol-3-phosphate acyltransferase esterifies an acyl-group to the sn-1 position of sn-glycerol 3-phosphate to form 1-acyl-sn-glycerol 3-phosphate (lysophosphatidic acid or LPA). The next three steps are localized to the endoplasmic reticulum membrane. The enzyme 1-acyl-sn-glycerol-3-phosphate acyltransferase converts LPA into phosphatidic acid (1,2-diacyl-sn-glycerol 3-phosphate) by esterifying an acyl-group to the sn-2 position of the glycerol backbone. Next, magnesium-dependent phosphatidate phosphatase catalyzes the conversion of phosphatidic acid into diacylglycerol. Last, the enzyme diacylglycerol O-acyltransferase synthesizes triacylglycerol from diacylglycerol and a fatty acyl-CoA.

Reactions
1. NADH + Dihydroxyacetone phosphate + Hydrogen Ion => NAD + Glycerol 3-phosphate; catalyst: Glycerol-3-phosphate dehydrogenase [NAD(+)], cytoplasmic (Gpd1l)
2. Oleoyl-CoA + Glycerol 3-phosphate => Coenzyme A + LPA(18:1(9Z)/0:0); catalyst: Glycerol-3-phosphate acyltransferase 2, mitochondrial (Gpat2)
3. Transport: LPA(18:1(9Z)/0:0) [Mitochondrial Outer Membrane] => LPA(18:1(9Z)/0:0) [Endoplasmic Reticulum Membrane]
4. LPA(18:1(9Z)/0:0) + Arachidonyl-CoA => Coenzyme A + PA(18:1(9Z)/20:4(5Z,8Z,11Z,14Z)); catalyst: 1-acylglycerol-3-phosphate O-acyltransferase 1
5. PA(18:1(9Z)/20:4(5Z,8Z,11Z,14Z)) + Water => DG(18:1(9Z)/20:4(5Z,8Z,11Z,14Z)/0:0) + Phosphate; catalyst: Lipin 2
6. DG(18:1(9Z)/20:4(5Z,8Z,11Z,14Z)/0:0) + Adrenoyl-CoA => Coenzyme A + TG(18:1(9Z)/20:4(5Z,8Z,11Z,14Z)/22:4(7Z,10Z,13Z,16Z)); catalyst: Diacylglycerol O-acyltransferase (Dgat1)

Linked pathways
Glycolysis via Dihydroxyacetone phosphate

Proteins
Glycerol-3-phosphate dehydrogenase [NAD(+)] (Gpd1l, D3ZAP9); Glycerol-3-phosphate acyltransferase 2, mitochondrial (Gpat2, D3ZI76); 1-acylglycerol-3-phosphate O-acyltransferase 1; Lipin 2; Diacylglycerol O-acyltransferase 1 (Dgat1, Q9ERM3)

Metabolites
Adrenoyl-CoA; Arachidonyl-CoA; Coenzyme A; DG(18:1(9Z)/20:4(5Z,8Z,11Z,14Z)/0:0); Dihydroxyacetone phosphate; Glycerol 3-phosphate; Hydrogen Ion; LPA(18:1(9Z)/0:0); NAD; NADH; Oleoyl-CoA; PA(18:1(9Z)/20:4(5Z,8Z,11Z,14Z)); Phosphate; TG(18:1(9Z)/20:4(5Z,8Z,11Z,14Z)/22:4(7Z,10Z,13Z,16Z)); Water